menaquinol-7 biosynthesis in an organism or community that the file does not name
Subsystem of ecoli_k12_genome (kshitijtandon/fisabio-gapseq-workshop), a genome-scale metabolic model of an organism or community that the file does not name. It holds 5 reactions and 2 genes.

reaction | equation | compartment | EC | gene rule | PMID
rxn04674_c0: rxn04674 | S-Adenosyl-L-methionine + Demethylphylloquinone => H+ + S-Adenosyl-homocysteine + Vitamin K1 | cytosol | 2.1.1.163 | YP_026269.1 | -
rxn08333_c0: 1,4-dihydroxy-2-naphthoate octaprenyltransferase | 1-4-Dihydroxy-2-naphthoate + Farnesylfarnesylgeraniol => PPi + CO2 + 2-Demethylmenaquinol 8 | cytosol | 2.5.1.74 | NP_418365.1 | -
rxn08130_c0: S-adenosylmethione:2-demthylmenaquinole methyltransferase (menaquinone 8) | S-Adenosyl-L-methionine + 2-Demethylmenaquinol 8 => H+ + S-Adenosyl-homocysteine + Menaquinol 8 | cytosol | 2.1.1.163 | YP_026269.1 | -
rxn13449_c0: 1-4-dihydroxy-2-naphthoate-hexaprenyltransferase | 1-4-Dihydroxy-2-naphthoate + all-trans-Hexaprenyl diphosphate => PPi + CO2 + 2-[(2E,6E,10E,14E,18E)-3,7,11,15,19,23-hexamethyltetracosa-2,6,10,14,18,22-hexaen-1-yl]naphthalene-1,4-diol | cytosol | 2.5.1.74 | NP_418365.1 | -
rxn25456_c0: RXN-9220 | S-Adenosyl-L-methionine + 2-[(2E,6E,10E,14E,18E)-3,7,11,15,19,23-hexamethyltetracosa-2,6,10,14,18,22-hexaen-1-yl]naphthalene-1,4-diol => H+ + S-Adenosyl-homocysteine + Menaquinol6 | cytosol | 2.1.1.163 | YP_026269.1 | -